One subsystem of agita_genomic (mishakula-group/Dechloromonas_agitata_GSM), a genome-scale metabolic model of an organism or community that the file does not name: 3 reactions and 2 genes.

1. ATP:D-fructose 6-phosphotransferase, EC 2.7.1.4
   ATP-c0 + D-Fructose-c0 => H+-c0 + ADP-c0 + D-fructose-6-phosphate  (cytosol)
   Genes: NZ_KI912532_1_1518176_1517277 or NZ_KI912532_1_839601_840488

2. ATP:D-fructose 6-phosphotransferase, EC 2.7.1.4
   ATP-c0 + D-Fructose-c0 => H+-c0 + ADP-c0 + beta-D-Fructose 6-phosphate-c0  (cytosol)
   Genes: NZ_KI912532_1_1518176_1517277 or NZ_KI912532_1_839601_840488

3. ATP:D-fructose 6-phosphotransferase, EC 2.7.1.4
   ATP-c0 + beta-D-Fructose-c0 => H+-c0 + ADP-c0 + beta-D-Fructose 6-phosphate-c0  (cytosol)
   Genes: NZ_KI912532_1_1518176_1517277 or NZ_KI912532_1_839601_840488

Subsystem: sucrose degradation VII (sucrose 3-dehydrogenase)